Cardiolipin Biosynthesis CL(18:2(9Z,12Z)/22:5(7Z,10Z,13Z,16Z,19Z)/16:0/20:2(11Z,14Z)) (SMP0659220)

Organism: Rattus norvegicus
Category: Metabolite Pathway / Metabolic
Propagated by homology from SMP0

Summary:
Cardiolipin (CL) is an important component of the inner mitochondrial membrane where it constitutes about 20% of the total lipid composition. It is essential for the optimal function of numerous enzymes that are involved in mitochondrial energy metabolism (Wikipedia). Cardiolipin biosynthesis occurs mainly in the mitochondria, but there also exists an alternative synthesis route for CDP-diacylglycerol that takes place in the endoplasmic reticulum. This second route may supplement this pathway. All membrane-localized enzymes are coloured dark green in the image. First, dihydroxyacetone phosphate (or glycerone phosphate) from glycolysis is used by the cytosolic enzyme glycerol-3-phosphate dehydrogenase [NAD(+)] to synthesize sn-glycerol 3-phosphate. Second, the mitochondrial outer membrane enzyme glycerol-3-phosphate acyltransferase esterifies an acyl-group to the sn-1 position of sn-glycerol 3-phosphate to form 1-acyl-sn-glycerol 3-phosphate (lysophosphatidic acid or LPA). Third, the enzyme 1-acyl-sn-glycerol-3-phosphate acyltransferase converts LPA into phosphatidic acid (PA or 1,2-diacyl-sn-glycerol 3-phosphate) by esterifying an acyl-group to the sn-2 position of the glycerol backbone. PA is then transferred to the inner mitochondrial membrane to continue cardiolipin synthesis. Fourth, magnesium-dependent phosphatidate cytidylyltransferase catalyzes the conversion of PA into CDP-diacylglycerol. Fifth, CDP-diacylglycerol--glycerol-3-phosphate 3-phosphatidyltransferase synthesizes phosphatidylglycerophosphate (PGP). Sixth, phosphatidylglycerophosphatase and protein-tyrosine phosphatase dephosphorylates PGP to form phosphatidylglycerol (PG). Last, cardiolipin synthase catalyzes the synthesis of cardiolipin by transferring a phosphatidyl group from a second CDP-diacylglycerol to PG. It requires a divalent metal cation cofactor.

References:
PMID 15057822, PMID 22673903, PMID 15489334, PMID 15632090